1196171.3 (emmamglass/PATHGENN): Fructose and mannose metabolism
Organism: Listeria monocytogenes serotype 4b str. 02-1103
16 reactions and 64 genes.
The model file names no subsystems; reactions are grouped by the subsystem or pathway that their identifiers have in BiGG, VMH, KEGG or MetaCyc, so a group may be only a fragment of its pathway.
Gene identifiers with a prefix, such as twi:Thewi_0157, appear to be sequence matches in KEGG and can belong to other species.

- D-Allose 6-phosphate <-> Allulose 6-phosphate in the cytosol. D-Allose-6-Phosphate Aldose-Ketose-Isomerase (EC 5.3.1.-), encoded by twi:Thewi_0157 or lmf:LMOf2365_0527 or lmf:LMOf2365_2654 or lmt:LMRG_02207 or lmf:LMOf2365_0365.
- beta-D-Mannose + Protein N-pros-phosphohistidine <-> D-mannose-6-phosphate + Protein histidine in the cytosol. Protein-N(pai)-phosphohistidine:sugar N(pai)-phosphotransferase (EC 2.7.1.69), encoded by lmf:LMOf2365_0799 or lmf:LMOf2365_2020 or lmo:lmo0098 or stea:C0679_01790 or lmf:LMOf2365_0026 or lmo:lmo0781 or lmf:LMOf2365_0024 or bcir:C2I06_15495 or ljf:FI9785_1601 or lmn:LM5578_2998 or bcl:ABC4073 or brb:EH207_09350 or lmo:lmo0096 or lmo:lmo0784 or lmt:LMRG_02346.
- D-Mannose1-phosphate <-> D-mannose-6-phosphate in the cytosol. D-Mannose 6-phosphate 1,6-phosphomutase (EC 5.4.2.8), encoded by lmf:LMOf2365_0882 or lmf:LMOf2365_1901.
- D-mannose-6-phosphate <-> 6-O-phosphonato-beta-D-fructofuranose in the cytosol. D-mannose-6-phosphate aldose-ketose-isomerase (EC 5.3.1.8), encoded by lmf:LMOf2365_2143 or obt:OPIT5_14900.
- ATP + D-Fructose <-> 6-O-phosphonato-beta-D-fructofuranose + ADP + H+ in the cytosol. ATP:D-fructose 6-phosphotransferase (EC 2.7.1.1, 2.7.1.4), encoded by lmf:LMOf2365_0829.
- D-Fructose + Protein N-pros-phosphohistidine <-> D-fructose-1-phosphate + Protein histidine in the cytosol. Protein-N(pai)-phosphohistidine:sugar N(pai)-phosphotransferase (EC 2.7.1.69), encoded by tit:Thit_2024 or lmc:Lm4b_02160 or lmf:LMOf2365_0660 or lmo:lmo0427 or lmf:LMOf2365_2305 or lmc:Lm4b_00377 or lmog:BN389_04260 or lmc:Lm4b_02161 or lmt:LMRG_00093 or lmc:Lm4b_00423 or lmn:LM5578_2338 or lmf:LMOf2365_2720 or lmf:LMOf2365_0444 or lmf:LMOf2365_0442 or gwc:GWCH70_3394 or lmog:BN389_03810.
- D-fructose-1-phosphate <-> D-Glyceraldehyde + Glycerone-phosphate in the cytosol. D-Fructose 1-phosphate D-glyceraldehyde-3-phosphate-lyase (EC 4.1.2.13), encoded by lmf:LMOf2365_2167 or lmf:LMOf2365_2168 or lmf:LMOf2365_0379.
- L-Fuculose1-phosphate <-> L-Lactaldehyde + Glycerone-phosphate in the cytosol. L-Fuculose-1-Phosphate Lactaldehyde-Lyase (EC 4.1.2.17), encoded by lmf:LMOf2365_2126.
- L-Rhamnulose 1-phosphate <-> Glycerone-phosphate + L-Lactaldehyde in the cytosol. L-Rhamnulose-1-phosphate lactaldehyde-lyase (EC 4.1.2.19), encoded by lmf:LMOf2365_2837.
- ATP + D-fructose-1-phosphate <-> ADP + H+ + D-fructose-1,6-bisphosphate in the cytosol. Fructose-1-Phosphate Kinase (EC 2.7.1.56), encoded by lmf:LMOf2365_2127 or lmf:LMOf2365_2306.
- Sorbitol + Protein N-pros-phosphohistidine <-> D-mannitol-1-phosphate + Protein histidine in the cytosol. Protein-N(pai)-phosphohistidine:sugar N(pai)-phosphotransferase (EC 2.7.1.69), encoded by lmf:LMOf2365_0573 or lmf:LMOf2365_0571 or lmf:LMOf2365_0572.
- D-Mannitol + Protein N-pros-phosphohistidine <-> 1-O-phosphonato-D-mannitol + Protein histidine in the cytosol. Protein-N(pai)-phosphohistidine:sugar N(pai)-phosphotransferase (EC 2.7.1.69), encoded by dat:HRM2_08670 or lmf:LMOf2365_2787 or lmf:LMOf2365_2785.
- NAD + Sorbitol <-> NADH + H+ + D-Fructose in the cytosol. D-Glucitol:NAD+ 2-oxidoreductase (EC 1.1.1.124, 1.1.1.138, 1.1.1.14), encoded by lmf:LMOf2365_2644 or lmf:LMOf2365_2643 or lmf:LMOf2365_0535.
- Levan + H2O <-> D-Fructose in the cytosol. beta-D-Fructan fructohydrolase (EC 3.2.1.80), encoded by lca:LSEI_0564 or lpap:LBPC_0342 or cpat:CLPA_c07400 or lmal:LM596_10215 or lpi:LBPG_02559.
- alpha-L-Rhamnose <-> L-Rhamnulose in the cytosol. L-Rhamnose ketol-isomerase (EC 5.3.1.14), encoded by lmf:LMOf2365_2838.
- L-Rhamnulose + ATP <-> L-Rhamnulose 1-phosphate + ADP + H+ in the cytosol. ATP:L-rhamnulose 1-phosphotransferase (EC 2.7.1.5), encoded by lmf:LMOf2365_2839.